# 2-Oxocarboxylic acid metabolism - Seonamhaeicola sp. S2-3
KEGG pathway seon01210
Organism: Seonamhaeicola sp. S2-3 (Prokaryotes > Bacteria > Bacteroidota > Seonamhaeicola)
Genes are placed on KEGG's reference pathway by orthology. The organism may not use every step.
Class: Pathway map

[Valine/isoleucine biosynthesis, pyruvate => valine / 2-oxobutanoate => isoleucine (module M00019, complete in this genome)]
1. Pyruvate => (S)-2-Acetolactate. (S)-2-Acetolactate + CO2 <=> 2 Pyruvate (R00226, EC 2.2.1.6). Catalysed by acetolactate synthase I/II/III large subunit: BWZ22_08945; acetolactate synthase I/III small subunit: BWZ22_08950.
2. (S)-2-Acetolactate <=> 3-Hydroxy-3-methyl-2-oxobutanoic acid (R05071, EC 1.1.1.86). Catalysed by ketol-acid reductoisomerase: BWZ22_08955.
3. 3-Hydroxy-3-methyl-2-oxobutanoic acid => (R)-2,3-Dihydroxy-3-methylbutanoate. (R)-2,3-Dihydroxy-3-methylbutanoate + NADP+ <=> 3-Hydroxy-3-methyl-2-oxobutanoic acid + NADPH + H+ (R04440, EC 1.1.1.86). Catalysed by ketol-acid reductoisomerase: BWZ22_08955.
  Alternative to steps 2-3: (S)-2-Acetolactate => (R)-2,3-Dihydroxy-3-methylbutanoate. (R)-2,3-Dihydroxy-3-methylbutanoate + NADP+ <=> (S)-2-Acetolactate + NADPH + H+ (R04439, EC 1.1.1.86). Catalysed by ketol-acid reductoisomerase: BWZ22_08955.
4. (R)-2,3-Dihydroxy-3-methylbutanoate => 3-Methyl-2-oxobutanoic acid. (R)-2,3-Dihydroxy-3-methylbutanoate <=> 3-Methyl-2-oxobutanoic acid + H2O (R04441, EC 4.2.1.9). Catalysed by dihydroxy-acid dehydratase: BWZ22_08940.
5. 3-Methyl-2-oxobutanoic acid <=> L-Valine. L-Valine + 2-Oxoglutarate <=> 3-Methyl-2-oxobutanoic acid + L-Glutamate (R01214, EC 2.6.1.42). Catalysed by branched-chain amino acid aminotransferase: BWZ22_02240, BWZ22_16275.
6. New starting compound: 2-Oxobutanoate => (S)-2-Aceto-2-hydroxybutanoate. Pyruvate + 2-Oxobutanoate <=> (S)-2-Aceto-2-hydroxybutanoate + CO2 (R08648, EC 2.2.1.6). Catalysed by acetolactate synthase I/II/III large subunit: BWZ22_08945; acetolactate synthase I/III small subunit: BWZ22_08950.
7. (S)-2-Aceto-2-hydroxybutanoate <=> (R)-3-Hydroxy-3-methyl-2-oxopentanoate (R05069, EC 1.1.1.86). Catalysed by ketol-acid reductoisomerase: BWZ22_08955.
8. (R)-3-Hydroxy-3-methyl-2-oxopentanoate => (R)-2,3-Dihydroxy-3-methylpentanoate. (R)-2,3-Dihydroxy-3-methylpentanoate + NADP+ <=> (R)-3-Hydroxy-3-methyl-2-oxopentanoate + NADPH + H+ (R05068, EC 1.1.1.86). Catalysed by ketol-acid reductoisomerase: BWZ22_08955.
9. (R)-2,3-Dihydroxy-3-methylpentanoate => (S)-3-Methyl-2-oxopentanoic acid. (R)-2,3-Dihydroxy-3-methylpentanoate <=> (S)-3-Methyl-2-oxopentanoic acid + H2O (R05070, EC 4.2.1.9). Catalysed by dihydroxy-acid dehydratase: BWZ22_08940.
10. (S)-3-Methyl-2-oxopentanoic acid <=> L-Isoleucine. L-Isoleucine + 2-Oxoglutarate <=> (S)-3-Methyl-2-oxopentanoic acid + L-Glutamate (R02199, EC 2.6.1.42). Catalysed by branched-chain amino acid aminotransferase: BWZ22_02240, BWZ22_16275.

[Citrate cycle, first carbon oxidation, oxaloacetate => 2-oxoglutarate (module M00010, complete in this genome)]
1. Oxaloacetate + Acetyl-CoA => Citrate. Citrate + CoA <=> Acetyl-CoA + H2O + Oxaloacetate (R00351, EC 2.3.3.1). Catalysed by citrate synthase: BWZ22_03440.
2. Citrate => Isocitrate. Citrate <=> cis-Aconitate + H2O (R01325, EC 4.2.1.3). Catalysed by aconitate hydratase 2 / 2-methylisocitrate dehydratase: BWZ22_00525; aconitate hydratase A / 2-methylisocitrate dehydratase: BWZ22_00510. Then: Isocitrate <=> cis-Aconitate + H2O (R01900, EC 4.2.1.3). Catalysed by aconitate hydratase 2 / 2-methylisocitrate dehydratase: BWZ22_00525; aconitate hydratase A / 2-methylisocitrate dehydratase: BWZ22_00510. Alternatively: Citrate <=> Isocitrate (R01324, EC 4.2.1.3). Catalysed by aconitate hydratase 2 / 2-methylisocitrate dehydratase: BWZ22_00525; aconitate hydratase A / 2-methylisocitrate dehydratase: BWZ22_00510.
3. Isocitrate => 2-Oxoglutarate. Isocitrate + NADP+ <=> Oxalosuccinate + NADPH + H+ (R01899, EC 1.1.1.42). Catalysed by isocitrate dehydrogenase: BWZ22_00565. Then: Oxalosuccinate <=> 2-Oxoglutarate + CO2 (R00268, EC 1.1.1.42). Catalysed by isocitrate dehydrogenase: BWZ22_00565. Alternatively: Isocitrate + NADP+ <=> 2-Oxoglutarate + CO2 + NADPH + H+ (R00267, EC 1.1.1.42). Catalysed by isocitrate dehydrogenase: BWZ22_00565.

[Isoleucine biosynthesis, pyruvate => 2-oxobutanoate (module M00535, complete in this genome)]
1. Pyruvate => (R)-2-Methylmalate. Acetyl-CoA + Pyruvate + H2O <=> (R)-2-Methylmalate + CoA (R07399, EC 2.3.3.21). Catalysed by (R)-citramalate synthase: BWZ22_14475.
2. (R)-2-Methylmalate => 2-Methylmaleate. (R)-2-Methylmalate <=> 2-Methylmaleate + H2O (R03896, EC 4.2.1.35). Catalysed by 3-isopropylmalate/(R)-2-methylmalate dehydratase large subunit: BWZ22_14485; 3-isopropylmalate/(R)-2-methylmalate dehydratase small subunit: BWZ22_14480.
3. 2-Methylmaleate => D-erythro-3-Methylmalate. 2-Methylmaleate + H2O <=> D-erythro-3-Methylmalate (R03898, EC 4.2.1.35). Catalysed by 3-isopropylmalate/(R)-2-methylmalate dehydratase large subunit: BWZ22_14485; 3-isopropylmalate/(R)-2-methylmalate dehydratase small subunit: BWZ22_14480.
4. D-erythro-3-Methylmalate => 2-Oxobutanoate. 2-Oxobutanoate + CO2 + NADH + H+ <=> D-erythro-3-Methylmalate + NAD+ (R00994, EC 1.1.1.85). Catalysed by 3-isopropylmalate dehydrogenase: BWZ22_09370, BWZ22_14470.

[Leucine biosynthesis, 2-oxoisovalerate => 2-oxoisocaproate (module M00432, complete in this genome)]
1. 3-Methyl-2-oxobutanoic acid + Acetyl-CoA => alpha-Isopropylmalate. alpha-Isopropylmalate + CoA <=> Acetyl-CoA + 3-Methyl-2-oxobutanoic acid + H2O (R01213, EC 2.3.3.13). Catalysed by 2-isopropylmalate synthase: BWZ22_09375.
2. alpha-Isopropylmalate => (2R,3S)-3-Isopropylmalate. alpha-Isopropylmalate <=> 2-Isopropylmaleate + H2O (R03968, EC 4.2.1.33). Catalysed by 3-isopropylmalate/(R)-2-methylmalate dehydratase large subunit: BWZ22_14485; 3-isopropylmalate/(R)-2-methylmalate dehydratase small subunit: BWZ22_14480. Then: (2R,3S)-3-Isopropylmalate <=> 2-Isopropylmaleate + H2O (R04001, EC 4.2.1.33). Catalysed by 3-isopropylmalate/(R)-2-methylmalate dehydratase large subunit: BWZ22_14485; 3-isopropylmalate/(R)-2-methylmalate dehydratase small subunit: BWZ22_14480.
3. (2R,3S)-3-Isopropylmalate => 4-Methyl-2-oxopentanoate. (2R,3S)-3-Isopropylmalate + NAD+ <=> (2S)-2-Isopropyl-3-oxosuccinate + NADH + H+ (R04426, EC 1.1.1.85). Catalysed by 3-isopropylmalate dehydrogenase: BWZ22_09370, BWZ22_14470. Then: 4-Methyl-2-oxopentanoate + CO2 <=> (2S)-2-Isopropyl-3-oxosuccinate (R01652). Non-enzymatic.

[Pyruvate oxidation, pyruvate => acetyl-CoA (module M00307, complete in this genome)]
1. Pyruvate + Thiamin diphosphate => 2-(alpha-Hydroxyethyl)thiamine diphosphate. Pyruvate + Thiamin diphosphate <=> 2-(alpha-Hydroxyethyl)thiamine diphosphate + CO2 (R00014, EC 1.2.4.1, 2.2.1.6). Catalysed by pyruvate dehydrogenase E1 component subunit alpha: BWZ22_04490; pyruvate dehydrogenase E1 component subunit beta: BWZ22_08790; acetolactate synthase I/II/III large subunit: BWZ22_08945; acetolactate synthase I/III small subunit: BWZ22_08950.
2. 2-(alpha-Hydroxyethyl)thiamine diphosphate + Enzyme N6-(lipoyl)lysine <=> [Dihydrolipoyllysine-residue acetyltransferase] S-acetyldihydrolipoyllysine + Thiamin diphosphate (R03270, EC 1.2.4.1). Catalysed by pyruvate dehydrogenase E1 component subunit alpha: BWZ22_04490; pyruvate dehydrogenase E1 component subunit beta: BWZ22_08790.
3. [Dihydrolipoyllysine-residue acetyltransferase] S-acetyldihydrolipoyllysine => Acetyl-CoA + Enzyme N6-(dihydrolipoyl)lysine. Acetyl-CoA + Enzyme N6-(dihydrolipoyl)lysine <=> CoA + [Dihydrolipoyllysine-residue acetyltransferase] S-acetyldihydrolipoyllysine (R02569, EC 2.3.1.12). Catalysed by pyruvate dehydrogenase E2 component (dihydrolipoyllysine-residue acetyltransferase): BWZ22_04485.
  Alternative to steps 1-3: Pyruvate => Acetyl-CoA. Pyruvate + CoA + NAD+ <=> Acetyl-CoA + CO2 + NADH + H+ (R00209, EC 1.2.1.104). Catalysed by pyruvate dehydrogenase E1 component subunit alpha: BWZ22_04490; pyruvate dehydrogenase E1 component subunit beta: BWZ22_08790; dihydrolipoyl dehydrogenase: BWZ22_12190, BWZ22_12555; pyruvate dehydrogenase E2 component (dihydrolipoyllysine-residue acetyltransferase): BWZ22_04485. Alternatively: 2 Reduced ferredoxin + Acetyl-CoA + CO2 + 2 H+ <=> 2 Oxidized ferredoxin + Pyruvate + CoA (R01196, EC 1.2.7.1). Catalysed by pyruvate-ferredoxin/flavodoxin oxidoreductase: BWZ22_06000. Alternatively: Pyruvate + CoA + Oxidized flavodoxin <=> Acetyl-CoA + CO2 + Reduced flavodoxin (R10866, EC 1.2.8.1). Catalysed by pyruvate-ferredoxin/flavodoxin oxidoreductase: BWZ22_06000.
4. Enzyme N6-(dihydrolipoyl)lysine => Enzyme N6-(lipoyl)lysine. Enzyme N6-(dihydrolipoyl)lysine + NAD+ <=> Enzyme N6-(lipoyl)lysine + NADH + H+ (R07618, EC 1.8.1.4). Catalysed by dihydrolipoyl dehydrogenase: BWZ22_12190, BWZ22_12555.

[Ornithine biosynthesis, glutamate => ornithine (module M00028, partly present)]
1. L-Glutamate => N-Acetyl-L-glutamate. Reaction R00259. No gene is listed for this step.
2. N-Acetyl-L-glutamate => N-Acetyl-L-glutamate 5-phosphate. ATP + N-Acetyl-L-glutamate <=> ADP + N-Acetyl-L-glutamate 5-phosphate (R02649, EC 2.7.2.8). Catalysed by acetylglutamate kinase: BWZ22_09015.
3. N-Acetyl-L-glutamate 5-phosphate => N-Acetyl-L-glutamate 5-semialdehyde. N-Acetyl-L-glutamate 5-semialdehyde + Orthophosphate + NADP+ <=> N-Acetyl-L-glutamate 5-phosphate + NADPH + H+ (R03443, EC 1.2.1.38). Catalysed by N-acetyl-gamma-glutamyl-phosphate reductase: BWZ22_08985.
4. N-Acetyl-L-glutamate 5-semialdehyde => N-Acetylornithine. N-Acetylornithine + 2-Oxoglutarate <=> N-Acetyl-L-glutamate 5-semialdehyde + L-Glutamate (R02283, EC 2.6.1.11). Catalysed by acetylornithine/N-succinyldiaminopimelate aminotransferase: BWZ22_08995, BWZ22_12960.
5. N-Acetylornithine => L-Ornithine. N-Acetylornithine + H2O <=> Acetate + L-Ornithine (R00669, EC 3.5.1.16). Catalysed by acetylornithine deacetylase: BWZ22_09020, BWZ22_10855.

[Further reactions]
  L-Aspartate => 4-Phospho-L-aspartate. ATP + L-Aspartate <=> ADP + 4-Phospho-L-aspartate (R00480, EC 2.7.2.4). Catalysed by aspartate kinase: BWZ22_05375, BWZ22_05880.
  4-Phospho-L-aspartate => L-Aspartate 4-semialdehyde. L-Aspartate 4-semialdehyde + Orthophosphate + NADP+ <=> 4-Phospho-L-aspartate + NADPH + H+ (R02291, EC 1.2.1.11). Catalysed by aspartate-semialdehyde dehydrogenase: BWZ22_06540.
  Links 2-Oxoglutarate + L-Phenylalanine and L-Glutamate + Phenylpyruvate. L-Phenylalanine + 2-Oxoglutarate <=> Phenylpyruvate + L-Glutamate (R00694, EC 2.6.1.1). Catalysed by aspartate aminotransferase: BWZ22_11945.
  Links 2-Oxoglutarate + L-Tyrosine and L-Glutamate + 3-(4-Hydroxyphenyl)pyruvate. L-Tyrosine + 2-Oxoglutarate <=> 3-(4-Hydroxyphenyl)pyruvate + L-Glutamate (R00734, EC 2.6.1.1). Catalysed by aspartate aminotransferase: BWZ22_11945.
  2-Oxoglutarate => Succinyl-CoA. 2-Oxoglutarate + CoA + NAD+ <=> Succinyl-CoA + CO2 + NADH + H+ (R08549, EC 1.2.1.105). Catalysed by 2-oxoglutarate dehydrogenase E1 component: BWZ22_05515; dihydrolipoyl dehydrogenase: BWZ22_12190, BWZ22_12555; 2-oxoglutarate dehydrogenase E2 component (dihydrolipoamide succinyltransferase): BWZ22_01730, BWZ22_05510.
  2-Oxoadipate => Glutaryl-CoA. 2-Oxoadipate + CoA + NAD+ <=> Glutaryl-CoA + CO2 + NADH + H+ (R01933, EC 1.2.1.-). Catalysed by dihydrolipoyl dehydrogenase: BWZ22_12190, BWZ22_12555; 2-oxoglutarate dehydrogenase E2 component (dihydrolipoamide succinyltransferase): BWZ22_01730, BWZ22_05510.
  3-Methyl-2-oxobutanoic acid => 2-Methylpropanoyl-CoA. 3-Methyl-2-oxobutanoic acid + CoA + NAD+ <=> 2-Methylpropanoyl-CoA + CO2 + NADH + H+ (R01210, EC 1.2.1.25). Catalysed by dihydrolipoyl dehydrogenase: BWZ22_12190, BWZ22_12555; 2-oxoisovalerate dehydrogenase E1 component: BWZ22_14230.
  2-Oxobutanoate <=> (S)-2-Aminobutanoate. (S)-2-Aminobutanoate + 2-Oxoglutarate <=> 2-Oxobutanoate + L-Glutamate (R10991, EC 2.6.1.42). Catalysed by branched-chain amino acid aminotransferase: BWZ22_02240, BWZ22_16275.
  (S)-3-Methyl-2-oxopentanoic acid => (S)-2-Methylbutanoyl-CoA. (S)-3-Methyl-2-oxopentanoic acid + CoA + NAD+ <=> (S)-2-Methylbutanoyl-CoA + CO2 + NADH + H+ (R03171, EC 1.2.1.25). Catalysed by dihydrolipoyl dehydrogenase: BWZ22_12190, BWZ22_12555; 2-oxoisovalerate dehydrogenase E1 component: BWZ22_14230.
  Oxaloacetate <=> L-Aspartate. L-Aspartate + 2-Oxoglutarate <=> Oxaloacetate + L-Glutamate (R00355, EC 2.6.1.1). Catalysed by aspartate aminotransferase: BWZ22_11945.
  alpha-Isopropylmalate => (2R,3S)-3-Isopropylmalate. (2R,3S)-3-Isopropylmalate <=> alpha-Isopropylmalate (R10170, EC 4.2.1.33). Catalysed by 3-isopropylmalate/(R)-2-methylmalate dehydratase large subunit: BWZ22_14485; 3-isopropylmalate/(R)-2-methylmalate dehydratase small subunit: BWZ22_14480.
  (2R,3S)-3-Isopropylmalate => 4-Methyl-2-oxopentanoate. (2R,3S)-3-Isopropylmalate + NAD+ <=> 4-Methyl-2-oxopentanoate + CO2 + NADH + H+ (R10052, EC 1.1.1.85). Catalysed by 3-isopropylmalate dehydrogenase: BWZ22_09370, BWZ22_14470.
  4-Methyl-2-oxopentanoate <=> L-Leucine. L-Leucine + 2-Oxoglutarate <=> 4-Methyl-2-oxopentanoate + L-Glutamate (R01090, EC 2.6.1.42). Catalysed by branched-chain amino acid aminotransferase: BWZ22_02240, BWZ22_16275.
  4-Methyl-2-oxopentanoate => 3-Methylbutanoyl-CoA. 4-Methyl-2-oxopentanoate + CoA + NAD+ <=> 3-Methylbutanoyl-CoA + CO2 + NADH + H+ (R01651, EC 1.2.1.25). Catalysed by dihydrolipoyl dehydrogenase: BWZ22_12190, BWZ22_12555; 2-oxoisovalerate dehydrogenase E1 component: BWZ22_14230.
  2-(2'-Methylthio)ethylmalic acid <=> 3-(2'-Methylthio)ethylmalic acid (R08620, EC 4.2.1.170). Catalysed by 3-isopropylmalate/(R)-2-methylmalate dehydratase large subunit: BWZ22_14485.
  Links 2-Oxo-5-methylthiopentanoic acid and Homomethionine. 2-Oxo-5-methylthiopentanoic acid + L-Amino acid <=> Homomethionine + 2-Oxo acid (R08622, EC 2.6.1.-). Catalysed by branched-chain amino acid aminotransferase: BWZ22_02240, BWZ22_16275.
  2-(3'-Methylthio)propylmalic acid <=> 3-(3'-Methylthio)propylmalic acid (R08624, EC 4.2.1.170). Catalysed by 3-isopropylmalate/(R)-2-methylmalate dehydratase large subunit: BWZ22_14485.
  Links 2-Oxo-6-methylthiohexanoic acid and Dihomomethionine. 2-Oxo-6-methylthiohexanoic acid + L-Amino acid <=> Dihomomethionine + 2-Oxo acid (R08626, EC 2.6.1.-). Catalysed by branched-chain amino acid aminotransferase: BWZ22_02240, BWZ22_16275.
  2-(4'-Methylthio)butylmalic acid <=> 3-(4'-Methylthio)butylmalic acid (R08628, EC 4.2.1.170). Catalysed by 3-isopropylmalate/(R)-2-methylmalate dehydratase large subunit: BWZ22_14485.
  2-(5'-Methylthio)pentylmalic acid <=> 3-(5'-Methylthio)pentylmalic acid (R08634, EC 4.2.1.170). Catalysed by 3-isopropylmalate/(R)-2-methylmalate dehydratase large subunit: BWZ22_14485.
  2-(6'-Methylthio)hexylmalic acid <=> 3-(6'-Methylthio)hexylmalic acid (R08641, EC 4.2.1.170). Catalysed by 3-isopropylmalate/(R)-2-methylmalate dehydratase large subunit: BWZ22_14485.
  2-(7'-Methylthio)heptylmalic acid <=> 3-(7'-Methylthio)heptylmalic acid (R08645, EC 4.2.1.170). Catalysed by 3-isopropylmalate/(R)-2-methylmalate dehydratase large subunit: BWZ22_14485.

[Modules complete in this genome]
  Valine/isoleucine biosynthesis, pyruvate => valine / 2-oxobutanoate => isoleucine (M00019)
  Citrate cycle, first carbon oxidation, oxaloacetate => 2-oxoglutarate (M00010)
  Citrate cycle, second carbon oxidation, 2-oxoglutarate => oxaloacetate (M00011)
  Isoleucine biosynthesis, pyruvate => 2-oxobutanoate (M00535)
  Leucine biosynthesis, 2-oxoisovalerate => 2-oxoisocaproate (M00432)
  Pyruvate oxidation, pyruvate => acetyl-CoA (M00307)
